Phosphatidylcholine Biosynthesis PC(22:4(7Z,10Z,13Z,16Z)/22:5(7Z,10Z,13Z,16Z,19Z)) (SMP0087159, PW088178)

Organism: Rattus norvegicus
Category: Metabolite Pathway / Metabolic
Propagated by homology from PW015778

Description
Phosphatidylcholines (PC) are a class of phospholipids that incorporate a phosphocholine headgroup into a diacylglycerol backbone. They are the most abundant phospholipid in eukaryotic cell membranes and has both structural and signalling roles. In eukaryotes, there exist two phosphatidylcholine biosynthesis pathways: the Kennedy pathway and the methylation pathway. The Kennedy pathway begins with the direct phosphorylation of free choline into phosphocholine followed by conversion into CDP-choline and subsequently phosphatidylcholine. It is the major synthesis route in animals. The methylation pathway involves the 3 successive methylations of phosphatidylethanolamine to form phosphatidylcholine. The first reaction of the Kennedy pathway involves the cytosol-localized enzyme choline/ethanolamine kinase catalyzing the conversion of choline into phosphocholine. Second, choline-phosphate cytidylyltransferase, localized to the endoplasmic reticulum membrane, catalyzes the conversion of phosphocholine to CDP-choline. Last, choline/ethanolaminephosphotransferase catalyzes phosphatidylcholine biosynthesis from CDP-choline. It requires either magnesium or manganese ions as cofactors. A parallel Kennedy pathway forms phosphatidylethanolamine from ethanolamine - the only difference being a different enzyme, ethanolamine-phosphate cytidylyltransferase, catalyzing the second step. Phosphatidylethanolamine is also synthesized from phosphatidylserine in the mitochondrial membrane by phosphatidylserine decarboxylase. Phosphatidylethanolamine funnels into the methylation pathway in which phosphatidylethanolamine N-methyltransferase (PEMT) then catalyzes three sequential N-methylation steps to convert phosphatidylethanolamine to phosphatidylcholine. PEMT uses S-adenosyl-L-methionine as a methyl donor.

Reactions
1. PS(22:4(7Z,10Z,13Z,16Z)/22:5(7Z,10Z,13Z,16Z,19Z)) => PE(22:4(7Z,10Z,13Z,16Z)/22:5(7Z,10Z,13Z,16Z,19Z)) + Carbon dioxide; enzyme: Phosphatidylserine decarboxylase proenzyme, mitochondrial (Pisd)
2. Transport: PE(22:4(7Z,10Z,13Z,16Z)/22:5(7Z,10Z,13Z,16Z,19Z)) [Endoplasmic Reticulum Membrane] => PE(22:4(7Z,10Z,13Z,16Z)/22:5(7Z,10Z,13Z,16Z,19Z)) [Mitochondrial membrane]
3. Transport: PE(22:4(7Z,10Z,13Z,16Z)/22:5(7Z,10Z,13Z,16Z,19Z)) [Mitochondrial Inner Membrane] => PE(22:4(7Z,10Z,13Z,16Z)/22:5(7Z,10Z,13Z,16Z,19Z)) [Mitochondrial membrane]
4. PE(22:4(7Z,10Z,13Z,16Z)/22:5(7Z,10Z,13Z,16Z,19Z)) + S-Adenosylmethionine => S-Adenosylhomocysteine + PE-NMe(22:4(7Z,10Z,13Z,16Z)/22:5(7Z,10Z,13Z,16Z,19Z)); enzyme: Phosphatidylethanolamine N-methyltransferase (Pemt)
5. PE-NMe(22:4(7Z,10Z,13Z,16Z)/22:5(7Z,10Z,13Z,16Z,19Z)) + S-Adenosylmethionine => S-Adenosylhomocysteine + PE-NMe2(22:4(7Z,10Z,13Z,16Z)/22:5(7Z,10Z,13Z,16Z,19Z)); enzyme: Phosphatidylethanolamine N-methyltransferase (Pemt); EC 2.1.1.71
6. PE-NMe2(22:4(7Z,10Z,13Z,16Z)/22:5(7Z,10Z,13Z,16Z,19Z)) + S-Adenosylmethionine => PC(22:4(7Z,10Z,13Z,16Z)/22:5(7Z,10Z,13Z,16Z,19Z)) + S-Adenosylhomocysteine; enzyme: Phosphatidylethanolamine N-methyltransferase (Pemt); EC 2.1.1.71
7. Transport: PC(22:4(7Z,10Z,13Z,16Z)/22:5(7Z,10Z,13Z,16Z,19Z)) [Endoplasmic Reticulum Membrane] => PC(22:4(7Z,10Z,13Z,16Z)/22:5(7Z,10Z,13Z,16Z,19Z)) [Mitochondrial membrane]
8. Ethanolamine + Adenosine triphosphate => Adenosine diphosphate + Hydrogen Ion + O-Phosphoethanolamine; enzyme: Choline/ethanolamine kinase (Chka); EC 2.7.1.82
9. Cytidine triphosphate + O-Phosphoethanolamine => CDP-Ethanolamine + Pyrophosphate; enzyme: Ethanolamine-phosphate cytidylyltransferase (Pcyt2); EC 2.7.7.14
10. DG(22:4(7Z,10Z,13Z,16Z)/22:5(7Z,10Z,13Z,16Z,19Z)/0:0) + CDP-Ethanolamine => Cytidine monophosphate + PE(22:4(7Z,10Z,13Z,16Z)/22:5(7Z,10Z,13Z,16Z,19Z)); enzyme: Cholinephosphotransferase 1 (Chpt1)
11. Choline + Adenosine triphosphate => Adenosine diphosphate + Phosphorylcholine; enzyme: Choline/ethanolamine kinase (Chka)
12. Cytidine triphosphate + Phosphorylcholine => CDP-Choline + Pyrophosphate; enzyme: Choline-phosphate cytidylyltransferase (Pcyt1a); EC 2.7.7.15
13. DG(22:4(7Z,10Z,13Z,16Z)/22:5(7Z,10Z,13Z,16Z,19Z)/0:0) + CDP-Choline => Cytidine monophosphate + PC(22:4(7Z,10Z,13Z,16Z)/22:5(7Z,10Z,13Z,16Z,19Z)) + Hydrogen Ion; enzyme: Cholinephosphotransferase 1 (Chpt1)

Proteins
Phosphatidylethanolamine N-methyltransferase (Pemt, Q08388); Phosphatidylserine decarboxylase proenzyme, mitochondrial (Pisd, D3ZAW2); Choline-phosphate cytidylyltransferase A (Pcyt1a, P19836); Ethanolamine-phosphate cytidylyltransferase (Pcyt2, O88637); Choline kinase alpha (Chka, Q01134); Cholinephosphotransferase 1 (Chpt1, Q66H21)

Metabolites
Adenosine diphosphate; Adenosine triphosphate; CDP-Choline; CDP-Ethanolamine; Carbon dioxide; Choline; Cytidine monophosphate; Cytidine triphosphate; DG(22:4(7Z,10Z,13Z,16Z)/22:5(7Z,10Z,13Z,16Z,19Z)/0:0); Ethanolamine; Hydrogen Ion; O-Phosphoethanolamine; PC(22:4(7Z,10Z,13Z,16Z)/22:5(7Z,10Z,13Z,16Z,19Z)); PE(22:4(7Z,10Z,13Z,16Z)/22:5(7Z,10Z,13Z,16Z,19Z)); PE-NMe(22:4(7Z,10Z,13Z,16Z)/22:5(7Z,10Z,13Z,16Z,19Z)); PE-NMe2(22:4(7Z,10Z,13Z,16Z)/22:5(7Z,10Z,13Z,16Z,19Z)); PS(22:4(7Z,10Z,13Z,16Z)/22:5(7Z,10Z,13Z,16Z,19Z)); Phosphorylcholine; Pyrophosphate; S-Adenosylhomocysteine; S-Adenosylmethionine

References
PMID 10493918, PMID 15489334, PMID 22673903, PMID 2166941, PMID 8381041